phosphatidylcholine biosynthesis II in an organism or community that the file does not name
Subsystem of filtered-Reactions.tbl (DriesClose/Validation-PaRMMoSaHN), a genome-scale metabolic model of an organism or community that the file does not name. It holds 3 reactions and 1 gene.

1. S-Adenosyl-L-methionine:ethanolamine-phosphate N-methyltransferase (rxn01478_c0), EC 2.1.1.103
   S-Adenosyl-L-methionine + Phosphoethanolamine <-> H+ + S-Adenosyl-homocysteine + N-Methylethanolamine phosphate  (cytosol)
   Genes: NOEMGP_10800

2. S-Adenosyl-L-methionine:phosphodimethylethanolamine N-methyltransferase (rxn04682_c0), EC 2.1.1.103
   H+ + S-Adenosyl-homocysteine + Phosphocholine -> S-Adenosyl-L-methionine + Phosphodimethylethanolamine  (cytosol)
   Genes: NOEMGP_10800

3. S-Adenosyl-L-methionine:methylethanolamine phosphate N-methyltransferase (rxn04681_c0), EC 2.1.1.103
   S-Adenosyl-L-methionine + N-Methylethanolamine phosphate -> H+ + S-Adenosyl-homocysteine + Phosphodimethylethanolamine  (cytosol)
   Genes: NOEMGP_10800